One subsystem of AGORA2 Enterococcus faecium Com12, a genome-scale metabolic model of Enterococcus faecium Com12, version 2.01: 16 reactions and 24 genes.

1. N-Acetylglucosamine Kinase, EC 2.7.1.59
   N-acetyl-D-glucosamine + ATP => N-acetyl-D-glucosamine 6-phosphate(2-) + ADP + proton  (cytosol)

2. Phosphoacetylglucosamine Mutase, EC 5.4.2.3
   N-acetyl-D-glucosamine 6-phosphate(2-) <=> N-Acetyl-D-glucosamine 1-phosphate  (cytosol)
   Genes: EFVG_RS11140 or WP_002309846.1

3. UDP-N-Acetylglucosamine Diphosphorylase, EC 2.7.7.23
   N-Acetyl-D-glucosamine 1-phosphate + proton + UTP => Diphosphate + UDP-N-acetyl-alpha-D-glucosamine(2-)  (cytosol)
   Genes: 565662.4.2279_5_4.peg

4. UDP-N-acetylglucosamine 2-epimerase, EC 5.1.3.14
   UDP-N-acetyl-alpha-D-glucosamine(2-) <=> UDP-N-acetyl-D-mannosamine  (cytosol)
   Genes: WP_002313529.1 or EFVG_RS06735

5. beta-1,4-N-acetylmannosaminyltransferase, EC 2.4.1.187
   UDP-N-acetyl-D-mannosamine + Undecaprenyl diphospho N-acetyl-glucosamine <=> N-Acetyl-beta-D-mannosaminyl-1,4-N-acetyl-D- glucosaminyldiphosphoundecaprenol + proton + UDP  (cytosol)

6. UDP-N-acetyl-D-glucosamine 2-epimerase (Hydrolysis), EC 3.2.1.183, 5.1.3.14, 5.1.3.7
   Water + UDP-N-acetyl-alpha-D-glucosamine(2-) <=> N-acetyl-D-mannosamine + proton + UDP  (cytosol)
   Genes: WP_002313529.1 or EFVG_RS06735

7. N-acetylneuraminate synthase, EC 2.5.1.56, 4.1.3.19
   N-acetyl-D-mannosamine + Water + Phosphoenolpyruvate => N-acetylneuraminate + hydrogenphosphate  (cytosol)
   Genes: WP_002292731.1

8. N-Acetyl-D-Mannosamine Kinase, EC 2.7.1.60
   N-acetyl-D-mannosamine + ATP => N-acetyl-D-mannosamine 6-phosphate(2-) + ADP + proton  (cytosol)
   Genes: EFVG_RS06310 or WP_002308583.1

9. N-Acetylneuraminate 9-Phosphate Pyruvate-Lyase (Pyruvate-Phosphorylating), EC 2.5.1.57
   N-acetyl-D-mannosamine 6-phosphate(2-) + Water + Phosphoenolpyruvate => N-Acetylneuraminate 9-phosphate + hydrogenphosphate  (cytosol)
   Genes: WP_002292731.1

10. N-acetylmannosamine 6-phosphate epimerase, EC 5.1.3.9
   N-acetyl-D-mannosamine 6-phosphate(2-) <=> N-acetyl-D-glucosamine 6-phosphate(2-)  (cytosol)
   Genes: WP_002316285.1 or EFVG_RS08695

11. N-Acetylglucosamine-6-Phosphate Deacetylase, EC 3.5.1.25
   N-acetyl-D-glucosamine 6-phosphate(2-) + Water => Acetate + D-Glucosamine 6-phosphate  (cytosol)
   Genes: WP_002292705.1 or EFVG_RS10070

12. Glucosamine-6-Phosphate Deaminase, EC 3.5.99.6
   D-Glucosamine 6-phosphate + Water => D-Fructose 6-phosphate + Ammonium  (cytosol)
   Genes: nagB or EFVG_RS13900

13. Glutamine-Fructose-6-Phosphate Transaminase, EC 2.6.1.16
   D-Fructose 6-phosphate + L-glutamine => D-Glucosamine 6-phosphate + L-glutamate  (cytosol)
   Genes: 565662.4.220.peg

14. UDP-N-Acetylglucosamine 4-Epimerase, EC 5.1.3.7
   UDP-N-acetyl-alpha-D-glucosamine(2-) <=> UDP-N-acetyl-D-galactosamine(2-)  (cytosol)
   Genes: EFVG_RS07540 or EFVG_RS14695 or WP_002313525.1 or WP_002313527.1 or EFVG_RS06715

15. UDP-N-acetylglucosamine 1-carboxyvinyltransferase (EC 2.5.1.7)
   Phosphoenolpyruvate + UDP-N-acetyl-alpha-D-glucosamine(2-) <=> hydrogenphosphate + UDP-N-acetyl-3-O-(1-carboxyvinyl)-D-glucosamine  (cytosol)
   Genes: EFVG_RS15340 or WP_002290334.1 or WP_002308580.1 or EFVG_RS06290

16. UDPglucosamine 4-epimerase
   UDP-glucosamine <=> UDP-galactosamine  (cytosol)
   Genes: WP_002313527.1 or EFVG_RS14695 or WP_002313525.1 or EFVG_RS07540 or EFVG_RS06715

Genes: EFVG_RS11140, WP_002309846.1, WP_002292731.1, WP_002292705.1, EFVG_RS10070, WP_002316285.1, EFVG_RS08695, EFVG_RS06310, WP_002308583.1, WP_002313527.1, EFVG_RS14695, WP_002313525.1, EFVG_RS07540, EFVG_RS06715, nagB, EFVG_RS13900, 565662.4.220.peg, WP_002313529.1, EFVG_RS06735, EFVG_RS15340, WP_002290334.1, WP_002308580.1, EFVG_RS06290, 565662.4.2279_5_4.peg

Subsystem: Aminosugar metabolism